One subsystem of bin62.mdl (vicru93/Community-scale-metabolic-modelling-in-AD), a genome-scale metabolic model of an organism or community that the file does not name: 9 reactions and 12 genes.
The model file names no subsystems; reactions are grouped by the subsystem or pathway that their identifiers have in BiGG, VMH, KEGG or MetaCyc, so a group may be only a fragment of its pathway.

1. 1-Deoxy-D-xylulose-5-phosphate isomeroreductase, EC 1.1.1.267
   NADP + 2-C-methyl-D-erythritol4-phosphate <=> NADPH + H+ + 1-deoxy-D-xylulose5-phosphate  (cytosol)
   Genes: bin62.fa_assembly.RAST.CDS.392_mRNA and bin62.fa_assembly.RAST.CDS.392

2. CTP: 2-C-Methyl-D-erythritol 4-phosphate cytidylyltransferase, EC 2.7.7.60
   CTP + 2-C-methyl-D-erythritol4-phosphate => PPi + 4--cytidine5-diphospho-2-C-methyl-D-erythritol  (cytosol)
   Genes: bin62.fa_assembly.RAST.CDS.1408_mRNA and bin62.fa_assembly.RAST.CDS.1408

3. ATP:4-(Cytidine 5'-diphospho)-2-C-methyl-D-erythritol 2-phosphotransferase, EC 2.7.1.148
   ATP + 4--cytidine5-diphospho-2-C-methyl-D-erythritol => ADP + H+ + 2-phospho-4--cytidine5-diphospho-2-C-methyl-D-erythritol  (cytosol)
   Genes: bin62.fa_assembly.RAST.CDS.1214_mRNA and bin62.fa_assembly.RAST.CDS.1214

4. 2-Phospho-4-(cytidine 5'-diphospho)-2-C-methyl-D-erythritol CMP-lyase (cyclizing), EC 4.6.1.12
   2-phospho-4--cytidine5-diphospho-2-C-methyl-D-erythritol <=> CMP + 2-C-methyl-D-erythritol2-4-cyclodiphosphate  (cytosol)
   Genes: bin62.fa_assembly.RAST.CDS.1407 and bin62.fa_assembly.RAST.CDS.1407_mRNA

5. 1-hydroxy-2-methyl-2-(E)-butenyl 4-diphosphate reductase (dmpp), EC 1.17.1.2
   NADH + H+ + 1-Hydroxy-2-methyl-2-butenyl 4-diphosphate => DMAPP + H2O + NAD  (cytosol)

6. Dimethylallyl-diphosphate:isopentenyl-diphosphate, EC 2.5.1.1
   Isopentenyldiphosphate + DMAPP => PPi + H+ + Geranyldiphosphate  (cytosol)

7. Geranyl-diphosphate:isopentenyl-diphosphate geranyltrans-transferase, EC 2.5.1.10
   Isopentenyldiphosphate + Geranyldiphosphate => PPi + H+ + Farnesyldiphosphate  (cytosol)
   Genes: bin62.fa_assembly.RAST.CDS.780_mRNA and bin62.fa_assembly.RAST.CDS.780

8. (2E,6E)-farnesyl-diphosphate:isopentenyl-diphosphate farnesyltranstransferase (adding 4 isopentenyl units), EC 2.5.1.30
   4 Isopentenyldiphosphate + Farnesyldiphosphate => 4 PPi + 4 H+ + all-trans-Heptaprenyl diphosphate  (cytosol)
   Genes: bin62.fa_assembly.RAST.CDS.1175_mRNA and bin62.fa_assembly.RAST.CDS.1175

9. isopentenyl-diphosphate:NAD(P)+ oxidoreductase, EC 1.17.1.2
   NADPH + H+ + 1-Hydroxy-2-methyl-2-butenyl 4-diphosphate => H2O + NADP + Isopentenyldiphosphate  (cytosol)

Genes: bin62.fa_assembly.RAST.CDS.392_mRNA, bin62.fa_assembly.RAST.CDS.392, bin62.fa_assembly.RAST.CDS.1407, bin62.fa_assembly.RAST.CDS.1407_mRNA, bin62.fa_assembly.RAST.CDS.1214_mRNA, bin62.fa_assembly.RAST.CDS.1214, bin62.fa_assembly.RAST.CDS.1408_mRNA, bin62.fa_assembly.RAST.CDS.1408, bin62.fa_assembly.RAST.CDS.780_mRNA, bin62.fa_assembly.RAST.CDS.780, bin62.fa_assembly.RAST.CDS.1175_mRNA, bin62.fa_assembly.RAST.CDS.1175

Subsystem: Terpenoid backbone biosynthesis